One subsystem of Path2Models BMID000000142588, a genome-scale metabolic model of Terriglobus roseus (strain DSM 18391 / NRRL B-41598 / KBS 63): 9 reactions and 9 genes.
The model assigns no subsystems; reactions are grouped by the KEGG pathway of their KEGG reaction, so a group may be only a fragment of its pathway. Arrows are two-way because the pipeline did not curate directions.

1. L-ribulose-5-phosphate 4-epimerase, EC 5.1.3.4
   D-xylulose 5-phosphate(2-) ⇌ L-ribulose 5-phosphate(2-)  (intracellular)
   Genes: Terro_1774

2. L-ribulose-5-phosphate 3-epimerase, EC 5.-.-.-, 5.1.3.1, 5.1.3.22
   L-xylulose 5-phosphate(2-) ⇌ L-ribulose 5-phosphate(2-)  (intracellular)
   Genes: Terro_3906

3. UDP-glucose:NAD+ 6-oxidoreductase, EC 1.1.1.22
   H2O + UDP-D-glucose(2-) + 2 NAD(+) ⇌ 3 H(+) + 2 NADH(2-) + UDP-alpha-D-glucuronate(3-)  (intracellular)
   Genes: Terro_1457 or Terro_1676

4. myo-Inositol:oxygen oxidoreductase, EC 1.13.99.1
   H(+) + H2O + D-glucopyranuronate ⇌ myo-inositol + dioxygen  (intracellular)
   Genes: Terro_1181

5. D-Glucarate hydro-lyase, EC 4.2.1.40
   H2O + 5-dehydro-4-deoxy-D-glucarate(2-) ⇌ D-glucarate  (intracellular)
   Genes: Terro_4210

6. D-glucarate hydro-lyase, EC 4.2.1.40
   H2O + 2-dehydro-3-deoxy-D-glucarate(2-) ⇌ D-glucarate  (intracellular)
   Genes: Terro_4210

7. galactarate hydro-lyase (5-dehydro-4-deoxy-D-glucarate-forming), EC 4.2.1.42
   H2O + 5-dehydro-4-deoxy-D-glucarate(2-) ⇌ D-galactarate  (intracellular)
   Genes: Terro_4213

8. 5-Dehydro-4-deoxy-D-glucarate hydro-lyase (decarboxylating), EC 4.2.1.41
   H(+) + 5-dehydro-4-deoxy-D-glucarate(2-) ⇌ CO(2) + H2O + 2,5-dioxopentanoate  (intracellular)
   Genes: Terro_4211

9. L-Gulono-1,4-lactone lactonohydrolase, EC 3.1.1.17, 3.1.1.25
   H2O + L-gulono-1,4-lactone ⇌ H(+) + L-gulonate  (intracellular)
   Genes: Terro_1768

Genes: Terro_1774, Terro_3906, Terro_1457, Terro_1676, Terro_1181, Terro_4210, Terro_4213, Terro_4211, Terro_1768

Subsystem: Ascorbate and aldarate metabolism